metaCycRxns (SysBioChalmers/RAVEN): lipoprotein posttranslational modification
Organism: an organism or community that the file does not name
4 reactions.

1. RXN0-20, EC 2.5.1.145
   L-1-PHOSPHATIDYL-GLYCEROL + -Cys- → S-1,2-diacyl-sn-glyceryl-L-cysteine residue + H+ + DL-Glyceryl 1-phosphate

2. RXN-17362, EC 3.4.23.36
   S-1,2-diacyl-sn-glyceryl-L-cysteine residue + H2O → Diacylglycerol-Prolipoproteins + Lipoprotein-signal-peptide

3. RXN-17363, EC 2.3.1.269
   Diacylglycerol-Prolipoproteins + Phosphoglycerides → 1-Lyso-phospholipids + H+ + N-acyl-(S-1,2-diacyl-sn-glyceryl)-L-cysteine residue

4. RXN0-3201
   Lipoprotein-signal-peptide + n WATER → n+1 Peptides-holder
   Evidence: PMID 3053642